Cholesterol biosynthesis 1 (Bloch pathway) in Homo sapiens
Subsystem of model (SysBioChalmers/EnzymeConstrained_humanModels), a genome-scale metabolic model of Homo sapiens. It holds 27 reactions and 19 genes.

reaction | equation | compartment | EC | gene rule | PMID
HMR_1440 | 2 H+ + HMG-CoA + 2 NADPH → (R)-mevalonate + CoA + 2 NADP+ | cytosol | 1.1.1.34 | HMGCR | 10698924, 11108725, 12454262, 3745272, 3883347
HMR_1445 | (R)-mevalonate + ATP → (R)-5-phosphomevalonate + ADP + H+ | cytosol | 2.7.1.36 | MVK | 1377680, 14730012, 11108725, 11111075, 12121718, 17180682, 7904598
HMR_1448 | (R)-5-diphosphomevalonate + ADP ⇌ (R)-5-phosphomevalonate + ATP | cytosol | 2.7.4.2 | PMVK | 16519518, 14729858, 10191291, 11108725, 12121718, 17180682, 8663599
HMR_1454 | isopentenyl-pPP → dimethylallyl-PP | cytosol | 5.3.3.2 | IDI1 | 8806705, 11108725, 12121718, 17180682
Farnesyl-Diphosphate:Farnesyl-Diphosphate Farnesyltransferase | PPi + presqualene-PP ⇌ 2 farnesyl-PP | cytosol | 2.5.1.21 | FDFT1 | 10896663, 11108725, 1527001, 17180682, 7864626, 8509416
Presqualene-Diphosphate Diphosphate-Lyase (Reducing, Squalene-Forming) | H+ + NADPH + presqualene-PP → NADP+ + PPi + squalene | cytosol | 2.5.1.21 | FDFT1 | 10896663, 10449533, 1527001, 7864626, 8509416
HMR_1470 | H+ + NADPH + O2 + squalene → H2O + NADP+ + squalene 2,3-oxide | cytosol | 1.14.13.132 | SQLE | 10666321, 10484604, 11108725, 7946524, 8993542
HMR_1473 | squalene 2,3-oxide → lanosterol | cytosol | 5.4.99.7 | LSS | 8593458, 5918048, 10484604, 11108725, 7639730, 7946524, 8993542
Sterol 14Alpha-Demethylase | H+ + lanosterol + NADPH + O2 → 4,4-dimethyl-14alpha-hydroxymethyl-5alpha-cholesta-8,24-dien-3beta-ol + H2O + NADP+ | cytosol | 1.14.13.70 | CYP51A1 | -
Sterol 14Alpha-Demethylase | 4,4-dimethyl-14alpha-hydroxymethyl-5alpha-cholesta-8,24-dien-3beta-ol + H+ + NADPH + O2 → 4,4-dimethyl-14alpha-formyl-5alpha-cholesta-8,24-dien-3beta-ol + 2 H2O + NADP+ | cytosol | 1.14.13.70 | CYP51A1 | -
Sterol 14Alpha-Demethylase | 4,4-dimethyl-14alpha-formyl-5alpha-cholesta-8,24-dien-3beta-ol + NADPH + O2 → 4,4-dimethyl-5alpha-cholesta-8,14,24-trien-3beta-ol + formate + H2O + NADP+ | cytosol | 1.14.13.70 | CYP51A1 | 11111101
HMR_1484 | 4,4-dimethyl-5alpha-cholesta-8,14,24-trien-3beta-ol + H+ + NADPH → 14-demethyllanosterol + NADP+ | cytosol | 1.3.1.70 | LBR or TM7SF2 | 16784888, 11969204, 7946524
Methylsterol Monooxygenase | 14-demethyllanosterol + H+ + NADPH + O2 → 4alpha-hydroxymethyl-4beta-methyl-5alpha-cholesta-8,24-dien-3beta-ol + H2O + NADP+ | cytosol | 1.14.13.72 | MSMO1 or FAXDC2 | -
Methylsterol Monooxygenase | 4alpha-hydroxymethyl-4beta-methyl-5alpha-cholesta-8,24-dien-3beta-ol + H+ + NADPH + O2 → 4alpha-formyl-4beta-methyl-5alpha-cholesta-8,24-dien-3beta-ol + 2 H2O + NADP+ | cytosol | 1.14.13.72 | MSMO1 or FAXDC2 | -
Methylsterol Monooxygenase | 4alpha-formyl-4beta-methyl-5alpha-cholesta-8,24-dien-3beta-ol + H+ + NADPH + O2 → 4alpha-carboxy-4beta-methyl-5alpha-cholesta-8,24-dien-3beta-ol + H2O + NADP+ | cytosol | 1.14.13.72 | MSMO1 or FAXDC2 | -
3Beta-Hydroxysteroid-4Alpha-Carboxylate 3-Dehydrogenase (Decarboxylating) | 4alpha-carboxy-4beta-methyl-5alpha-cholesta-8,24-dien-3beta-ol + NADP+ → 3-keto-4-methylzymosterol + CO2 + H+ + NADPH | cytosol | 1.1.1.170 | NSDHL or MAGEA2 | 10369263, 11969204, 12837764, 14506130, 7946524
3Beta-Hydroxysteroid 3-Dehydrogenase | 3-keto-4-methylzymosterol + 3 H+ + NADP+ ⇌ 4alpha-methylzymosterol + NADPH | cytosol | 1.1.1.270 | HSD17B7 | 11969204, 10544267, 12732193, 12829805
Methylsterol Monooxygenase | 4alpha-methylzymosterol + H+ + NADPH + O2 → 4alpha-hydroxymethyl-5alpha-cholesta-8,24-dien-3beta-ol + H2O + NADP+ | cytosol | 1.14.13.72 | MSMO1 or FAXDC2 | -
Methylsterol Monooxygenase | 4alpha-hydroxymethyl-5alpha-cholesta-8,24-dien-3beta-ol + H+ + NADPH + O2 → 4alpha-formyl-5alpha-cholesta-8,24-dien-3beta-ol + 2 H2O + NADP+ | cytosol | 1.14.13.72 | MSMO1 or FAXDC2 | -
Methylsterol Monooxygenase | 4alpha-formyl-5alpha-cholesta-8,24-dien-3beta-ol + H+ + NADPH + O2 → 4alpha-carboxy-5alpha-cholesta-8,24-dien-3beta-ol + H2O + NADP+ | cytosol | 1.14.13.72 | MSMO1 or FAXDC2 | -
3Beta-Hydroxysteroid-4Alpha-Carboxylate 3-Dehydrogenase (Decarboxylating) | 4alpha-carboxy-5alpha-cholesta-8,24-dien-3beta-ol + NADP+ → 5alpha-cholesta-8,24-dien-3-one + CO2 + H+ + NADPH | cytosol | 1.1.1.170 | NSDHL | 14506130
3Beta-Hydroxysteroid 3-Dehydrogenase | 5alpha-cholesta-8,24-dien-3-one + H+ + NADPH → NADP+ + zymosterol | cytosol | 1.1.1.270 | HSD17B7 | 11969204
HMR_1512 | zymosterol → 5alpha-cholesta-7,24-dien-3beta-ol | cytosol | 5.3.3.5 | EBP | 10391218, 10391219, 12133002, 2422166, 7946524
HMR 1516 | 5alpha-cholesta-7,24-dien-3beta-ol + H+ + NADPH + O2 → 7-dehydrodesmosterol + 2 H2O + NADP+ | cytosol | 1.14.21.6 | SC5D | 12189593, 12812989, 11969204
HMR_1519 | 7-dehydrodesmosterol + H+ + NADPH → desmosterol + NADP+ | cytosol | 1.3.1.21 | DHCR7 | 9465114, 15670717, 11111101
HMR_1526 | desmosterol + H+ + NADPH → cholesterol + NADP+ | cytosol | 1.3.1.72 | DHCR24 | 11519011, 15670717, 7946524, 9465114
HMR_1496 | 4alpha-carboxy-4beta-methyl-5alpha-cholesta-8,24-dien-3beta-ol + NAD+ → 3-keto-4-methylzymosterol + CO2 + H+ + NADH | cytosol | 1.1.1.170 | NSDHL | 14506130, 10369263, 11969204, 12837764, 7946524